One subsystem of 2021361.5 (emmamglass/Gardnerella_Pangenome), a genome-scale metabolic model of Bifidobacteriaceae bacterium NR017: 10 reactions and 11 genes.
The model file names no subsystems; reactions are grouped by the subsystem or pathway that their identifiers have in BiGG, VMH, KEGG or MetaCyc, so a group may be only a fragment of its pathway.
The model names genes by KEGG entries, such as dho:Dia5BBH33_09520. These are probably homologs, not this organism's own genes.

- Adenosyl cobyrinate diamide + 4 H2O + 4 ATP + 4 L-Glutamine <=> Adenosylcobyric acid + 4 ADP + 4 Phosphate + 4 L-Glutamate + 4 H+ in the cytosol. adenosylcobyric acid synthase (glutamine-hydrolysing) (EC 6.3.5.10), encoded by dho:Dia5BBH33_09520.
- tRNA-Glu + ATP + L-Glutamate <=> L-Glutamyl-tRNA-Glu + PPi + AMP + H+ in the cytosol. Glutamate--Trna Ligase (EC 6.1.1.17, 6.1.1.24), encoded by gva:HMPREF0424_0201 or bast:BAST_1520.
- S-Adenosyl-L-methionine + Cobalt-precorrin 5B <=> S-Adenosyl-homocysteine + Cobalt-precorrin 6 + H+ in the cytosol. S-Adenosyl-L-Methionine:Cobalt-Precorrin-5B (C1)-Methyltransferase (EC 2.1.1.195), encoded by pth:PTH_0951 or fpra:CG447_11805.
- Mg + Protoporphyrin + H2O + ATP <=> Mg-protoporphyrin IX + ADP + Phosphate + 3 H+ in the cytosol. Magnesium-protoporphyrin IX chelatase (EC 6.6.1.1), encoded by ssan:NX02_18490 or mka:MK0192.
- Mg-Protoporphyrin IX 13-monomethyl ester + H2O + A <=> 13(1)-Hydroxy-Mg-protoporphyrin IX 13-monomethyl ester + AH2 in the cytosol. rxn11665, encoded by cyj:Cyan7822_3999.
- 13(1)-Hydroxy-Mg-protoporphyrin IX 13-monomethyl ester + A <=> 13(1)-Oxo-Mg-protoporphyrin IX 13-monomethyl ester + AH2 in the cytosol. rxn11666, encoded by cyj:Cyan7822_3999.
- 13(1)-Oxo-Mg-protoporphyrin IX 13-monomethyl ester + A <=> Divinylprotochlorophyllide + AH2 in the cytosol. rxn11667, encoded by cyj:Cyan7822_3999.
- CoproporphyrinogenIII + 2 S-Adenosyl-L-methionine <=> ProtoporphyrinogenIX + 2 5'-Deoxyadenosine + 2 CO2 + 2 L-Methionine in the cytosol. Coproporphyrinogen-Iii:S-Adenosyl-L-Methionine Oxidoreductase(Decarboxylating) (EC 1.3.98.3, 1.3.99.22), encoded by dfo:Dform_00671.
- L-Glutamate1-semialdehyde <=> 5-Aminolevulinate in the cytosol. (S)-4-Amino-5-oxopentanoate 4,5-aminomutase (EC 5.4.3.8), encoded by ckp:ckrop_1905.
- Co2+ + Sirohydrochlorin <=> Cobalt-precorrin 2 + 2 H+ in the cytosol. Anaerobic Cobalt Chelatase (EC 4.99.1.3), encoded by kal:KALB_1452.

Genes: dho:Dia5BBH33_09520, pth:PTH_0951, fpra:CG447_11805, ssan:NX02_18490, mka:MK0192, gva:HMPREF0424_0201, bast:BAST_1520, cyj:Cyan7822_3999, dfo:Dform_00671, ckp:ckrop_1905, kal:KALB_1452

Subsystem: Porphyrin and chlorophyll metabolism